Legionella pneumophila subsp. pneumophila str. Philadelphia 1 SEED model (ModelSEED/ProjectNotebooks): Histidine Degradation
Organism: Legionella pneumophila subsp. pneumophila str. Philadelphia 1
4 reactions and 4 genes.

- L-Histidine -> NH3 + Urocanate in the cytosol. L-Histidine ammonia-lyase (EC 4.3.1.3), encoded by peg.161.
- 4-Imidazolone-5-propanoate <-> H2O + Urocanate in the cytosol. 4,5-Dihydro-4-oxo-5-imidazolepropanoate hydro-lyase (EC 4.2.1.49), encoded by peg.160.
- L-Glutamate + Formamide -> H2O + N-Formimino-L-glutamate in the cytosol. N-Formimino-L-glutamate formiminohydrolase (EC 3.5.3.8), encoded by peg.2402.
- H2O + 4-Imidazolone-5-propanoate -> N-Formimino-L-glutamate in the cytosol. 4-imidazolone-5-propanoate amidohydrolase (EC 3.5.2.7), encoded by peg.2404.

Genes: peg.161, peg.2402, peg.2404, peg.160